One subsystem of panAcidaminococcus (opencobra/cobratoolbox), a genome-scale metabolic model of an organism or community that the file does not name: 10 reactions and 10 genes.

- 2 Acetyl-CoA ⇌ Acetoacetyl-CoA + CoA in the cytosol. Acetyl Coenzyme A C-Acetyltransferase (EC 2.3.1.9), encoded by (g.2555.peg.777 or g.2555.peg.1669) or (g.2555.peg.777 or g.2555.peg.1669).
- chorismate + L-glutamine → anthranilate + L-glutamate + H+ + Pyruvate in the cytosol. anthranilate synthase (EC 4.1.3.27), encoded by 591001.3.peg.296 or 591001.3.peg.297.
- anthranilate + 5-Phospho-alpha-D-ribose 1-diphosphate → Diphosphate + N-(5-Phospho-D-ribosyl)anthranilate in the cytosol. anthranilate phosphoribosyltransferase (EC 2.4.2.18), encoded by 591001.3.peg.298.
- N-(5-Phospho-D-ribosyl)anthranilate ⇌ 1-(2-Carboxyphenylamino)-1-deoxy-D-ribulose 5-phosphate in the cytosol. phosphoribosylanthranilate isomerase (EC 5.3.1.24), encoded by 591001.3.peg.300.
- 1-(2-Carboxyphenylamino)-1-deoxy-D-ribulose 5-phosphate + H+ → C-(3-Indolyl)-glycerol 3-phosphate + CO2 + H2O in the cytosol. indole-3-glycerol-phosphate synthase (EC 4.1.1.48), encoded by 591001.3.peg.299.
- C-(3-Indolyl)-glycerol 3-phosphate + L-serine → Glyceraldehyde 3-phosphate + H2O + L-tryptophan in the cytosol. tryptophan synthase (indoleglycerol phosphate) (EC 4.2.1.20), encoded by 591001.3.peg.301 or 591001.3.peg.302.
- 2-Oxoglutarate + L-tryptophan ⇌ L-glutamate + Indolepyruvate in the cytosol. tryptophan transaminase (EC 2.6.1.27), encoded by 591001.3.peg.947.
- C-(3-Indolyl)-glycerol 3-phosphate → Glyceraldehyde 3-phosphate + Indole in the cytosol. tryptophan synthase (indoleglycerol phosphate) (EC 4.1.2.8, 4.2.1.20), encoded by 591001.3.peg.301 or 591001.3.peg.302.
- Indole + L-serine → H2O + L-tryptophan in the cytosol. tryptophan synthase (indole) (EC 4.2.1.122, 4.2.1.20), encoded by 591001.3.peg.301 or 591001.3.peg.302.
- chorismate + Ammonium → anthranilate + H2O + H+ + Pyruvate in the cytosol. anthranilate synthase 2 (EC 4.1.3.27), encoded by 591001.3.peg.296 or 591001.3.peg.297.

Subsystem: Tryptophan metabolism